One subsystem of AGORA2 Salmonella enterica subsp enterica serovar Newport str CVM 21550, a genome-scale metabolic model of Salmonella enterica subsp enterica serovar Newport str CVM 21550, version 2.01: 4 reactions and 9 genes.

1. 3-Sulfoalanine Carboxy-Lyase, EC 4.1.1.15, 4.1.1.29
   L-cysteate(1-) + proton → Carbon dioxide + Taurine  (cytosol)
   Genes: WP_001669297.1 or WP_001278580.1

2. Taurine:2-oxoglutarate aminotransferase
   2-Oxoglutarate + Taurine ⇌ L-glutamate + Sulfoacetaldehyde  (cytosol)
   Genes: WP_000612080.1

3. L-arginine:taurine amidinotransferase
   L-arginine + Taurine ⇌ Ornithine + Taurocyamine  (cytosol)
   Genes: SEEN550_RS06610 or WP_000130175.1 or WP_001072436.1 or SEEN550_RS22620 or SEEN550_RS20030

4. Hypotaurine:NAD+ Oxidoreductase
   Water + Hypotaurine + Nicotinamide adenine dinucleotide ⇌ proton + Nicotinamide adenine dinucleotide - reduced + Taurine  (cytosol)
   Genes: WP_000160773.1

Subsystem: Taurine and hypotaurine metabolism